Cardiolipin Biosynthesis CL(i-13:0/i-21:0/i-18:0/a-13:0) (SMP0060056, PW061002)

Organism: Homo sapiens
Category: Disease

Description
Cardiolipin (CL) is an important component of the inner mitochondrial membrane where it constitutes about 20% of the total lipid composition. It is essential for the optimal function of numerous enzymes that are involved in mitochondrial energy metabolism. (Wikipedia) Cardiolipin biosynthesis occurs mainly in the mitochondria, but there also exists an alternative synthesis route for CDP-diacylglycerol that takes place in the endoplasmic reticulum. This second route may supplement this pathway. All membrane-localized enzymes are coloured dark green in the image. First, dihydroxyacetone phosphate (or glycerone phosphate) from glycolysis is used by the cytosolic enzyme glycerol-3-phosphate dehydrogenase [NAD(+)] to synthesize sn-glycerol 3-phosphate. Second, the mitochondrial outer membrane enzyme glycerol-3-phosphate acyltransferase esterifies an acyl-group to the sn-1 position of sn-glycerol 3-phosphate to form 1-acyl-sn-glycerol 3-phosphate (lysophosphatidic acid or LPA). Third, the enzyme 1-acyl-sn-glycerol-3-phosphate acyltransferase converts LPA into phosphatidic acid (PA or 1,2-diacyl-sn-glycerol 3-phosphate) by esterifying an acyl-group to the sn-2 position of the glycerol backbone. PA is then transferred to the inner mitochondrial membrane to continue cardiolipin synthesis. Fourth, magnesium-dependent phosphatidate cytidylyltransferase catalyzes the conversion of PA into CDP-diacylglycerol. Fifth, CDP-diacylglycerol--glycerol-3-phosphate 3-phosphatidyltransferase synthesizes phosphatidylglycerophosphate (PGP). Sixth, phosphatidylglycerophosphatase and protein-tyrosine phosphatase dephosphorylates PGP to form phosphatidylglycerol (PG). Last, cardiolipin synthase catalyzes the synthesis of cardiolipin by transferring a phosphatidyl group from a second CDP-diacylglycerol to PG. It requires a divalent metal cation cofactor. Newly synthesized cardiolipins undergo remodeling, a process carried out by the enzyme tafazzin. A mutated tafazzin gene disrupts this post-synthetic remodeling and causes Barth syndrome (BTHS), an X-linked human disease (PMID: 16973164). BTHS patients seem to lack acyl specificity and consequently, many potential cardiolipin species can exist (PMID: 16226238).

Reactions
1. NADH + Dihydroxyacetone phosphate + Hydrogen Ion => NAD + Glycerol 3-phosphate; enzyme: Glycerol-3-phosphate dehydrogenase [NAD(+)], cytoplasmic (GPD1)
2. Isotridecanoyl-CoA + Glycerol 3-phosphate => Coenzyme A + LPA(i-13:0/0:0); enzyme: Glycerol-3-phosphate acyltransferase 1, mitochondrial (GPAM)
3. LPA(i-13:0/0:0) + Isoheneicosanoyl-CoA => Coenzyme A + PA(i-13:0/i-21:0); enzyme: 1-acyl-sn-glycerol-3-phosphate acyltransferase epsilon (AGPAT5)
4. Cytidine triphosphate + PA(i-13:0/i-21:0) => CDP-DG(i-13:0/i-21:0) + Pyrophosphate; enzyme: Phosphatidate cytidylyltransferase 2 (CDS2); EC 2.7.7.41
5. CDP-DG(i-13:0/i-21:0) + Glycerol 3-phosphate => Cytidine monophosphate + PGP(i-13:0/i-21:0); enzyme: CDP-diacylglycerol--glycerol-3-phosphate 3-phosphatidyltransferase, mitochondrial (PGS1); EC 2.7.8.5
6. PGP(i-13:0/i-21:0) + Water => PG(i-13:0/i-21:0) + Phosphate; enzyme: Phosphatidylglycerophosphatase and protein-tyrosine phosphatase 1 (PTPMT1)
7. CDP-DG(i-18:0/a-13:0) + PG(i-13:0/i-21:0) => Cytidine monophosphate + CL(i-13:0/i-21:0/i-18:0/a-13:0); enzyme: Cardiolipin synthase (CRLS1)

Linked pathways
Glycolysis via Dihydroxyacetone phosphate

Proteins
Phosphatidate cytidylyltransferase 2 (CDS2, O95674); Cardiolipin synthase (CRLS1, Q9UJA2); CDP-diacylglycerol--glycerol-3-phosphate 3-phosphatidyltransferase, mitochondrial (PGS1, Q32NB8); Glycerol-3-phosphate acyltransferase 1, mitochondrial (GPAM, Q9HCL2); Glycerol-3-phosphate dehydrogenase [NAD(+)], cytoplasmic (GPD1, P21695); Phosphatidylglycerophosphatase and protein-tyrosine phosphatase 1 (PTPMT1, Q8WUK0); 1-acyl-sn-glycerol-3-phosphate acyltransferase epsilon (AGPAT5, Q9NUQ2)

Metabolites
CDP-DG(i-13:0/i-21:0); CDP-DG(i-18:0/a-13:0); CL(i-13:0/i-21:0/i-18:0/a-13:0); Coenzyme A; Cytidine monophosphate; Cytidine triphosphate; Dihydroxyacetone phosphate; Glycerol 3-phosphate; Hydrogen Ion; Isoheneicosanoyl-CoA; Isotridecanoyl-CoA; LPA(i-13:0/0:0); NAD; NADH; PA(i-13:0/i-21:0); PG(i-13:0/i-21:0); PGP(i-13:0/i-21:0); Phosphate; Pyrophosphate; Water

References
PMID 16678169, PMID 21173190, PMID 22409430, PMID 18238778, PMID 16460752, PMID 24549054, PMID 7772607, PMID 14702039, PMID 17974005